# Cardiolipin Biosynthesis CL(22:5(7Z,10Z,13Z,16Z,19Z)/20:4(5Z,8Z,11Z,14Z)/20:4(5Z,8Z,11Z,14Z)/18:2(9Z,12Z)) (SMP0337042)

Organism: Mus musculus
Category: Metabolite Pathway / Metabolic

## Summary
Cardiolipin (CL) is an important component of the inner mitochondrial membrane where it constitutes about 20% of the total lipid composition. It is essential for the optimal function of numerous enzymes that are involved in mitochondrial energy metabolism (Wikipedia). Cardiolipin biosynthesis occurs mainly in the mitochondria, but there also exists an alternative synthesis route for CDP-diacylglycerol that takes place in the endoplasmic reticulum. This second route may supplement this pathway. All membrane-localized enzymes are coloured dark green in the image. First, dihydroxyacetone phosphate (or glycerone phosphate) from glycolysis is used by the cytosolic enzyme glycerol-3-phosphate dehydrogenase [NAD(+)] to synthesize sn-glycerol 3-phosphate. Second, the mitochondrial outer membrane enzyme glycerol-3-phosphate acyltransferase esterifies an acyl-group to the sn-1 position of sn-glycerol 3-phosphate to form 1-acyl-sn-glycerol 3-phosphate (lysophosphatidic acid or LPA). Third, the enzyme 1-acyl-sn-glycerol-3-phosphate acyltransferase converts LPA into phosphatidic acid (PA or 1,2-diacyl-sn-glycerol 3-phosphate) by esterifying an acyl-group to the sn-2 position of the glycerol backbone. PA is then transferred to the inner mitochondrial membrane to continue cardiolipin synthesis. Fourth, magnesium-dependent phosphatidate cytidylyltransferase catalyzes the conversion of PA into CDP-diacylglycerol. Fifth, CDP-diacylglycerol--glycerol-3-phosphate 3-phosphatidyltransferase synthesizes phosphatidylglycerophosphate (PGP). Sixth, phosphatidylglycerophosphatase and protein-tyrosine phosphatase dephosphorylates PGP to form phosphatidylglycerol (PG). Last, cardiolipin synthase catalyzes the synthesis of cardiolipin by transferring a phosphatidyl group from a second CDP-diacylglycerol to PG. It requires a divalent metal cation cofactor.

## References
PMID 3027100, PMID 3755721, PMID 3015943, PMID 1721057, PMID 16682971, PMID 16141072